A KEGG organism pathway
Organism: Vreelandella venusta MA-ZP17-13 (Prokaryotes > Bacteria > other Gammaproteobacteria > Vreelandella) (part 9 of 9)
Derived from the reference map by orthology, which does not show that the pathway is active here.

Further reactions:
- Pyridoxal <=> Pyridoxal phosphate. Pyridoxal phosphate + H2O <=> Pyridoxal + Orthophosphate (R00173, EC 3.1.3.74). Catalysed by sugar-phosphatase / pyridoxal phosphatase: EI420_05580.
- (R)-Malate <=> Pyruvate. (R)-Malate + NAD+ <=> Pyruvate + CO2 + NADH + H+ (R00215, EC 1.1.1.83). Catalysed by tartrate dehydrogenase/decarboxylase / D-malate dehydrogenase: EI420_14320.
- 4-Hydroxy-2-oxoglutarate <=> Glyoxylate. 4-Hydroxy-2-oxoglutarate <=> Pyruvate + Glyoxylate (R00470, EC 4.1.3.42). Catalysed by 2-dehydro-3-deoxyphosphogluconate aldolase / (4S)-4-hydroxy-2-oxoglutarate aldolase: EI420_07390.
- L-Asparagine <=> L-Aspartate. L-Asparagine + H2O <=> L-Aspartate + Ammonia (R00485, EC 3.5.1.1). Catalysed by L-asparaginase: EI420_08715, ansA (EI420_15875).
- Formamide <=> Ammonia. Formamide + H2O <=> Formate + Ammonia (R00524, EC 3.5.1.49). Catalysed by formamidase: EI420_19395.
- Nitrile <=> Ammonia. Nitrile + 2 H2O <=> Carboxylate + Ammonia (R00540, EC 3.5.5.1). Catalysed by nitrilase: EI420_18255.
- ITP <=> IMP. ITP + H2O <=> IMP + Diphosphate (R00720, EC 3.6.1.66). Catalysed by XTP/dITP diphosphohydrolase: rdgB; nucleoside triphosphate diphosphatase: EI420_11555.
- ITP <=> IDP. ATP + IDP <=> ADP + ITP (R00722, EC 2.7.4.6). Catalysed by nucleoside-diphosphate kinase: EI420_03040.
- Ethanol <=> Acetaldehyde. Ethanol + NAD+ <=> Acetaldehyde + NADH + H+ (R00754, EC 1.1.1.1). Catalysed by alcohol dehydrogenase: EI420_20070; S-(hydroxymethyl)glutathione dehydrogenase / alcohol dehydrogenase: EI420_03080, EI420_15500; alcohol dehydrogenase, propanol-preferring: EI420_20070, adhP.
- Mannitol <=> D-Fructose. Mannitol + NAD+ <=> D-Fructose + NADH + H+ (R00868, EC 1.1.1.67). Catalysed by mannitol 2-dehydrogenase: EI420_05080.
- D-Sorbitol <=> D-Fructose. D-Sorbitol + NAD+ <=> D-Fructose + NADH + H+ (R00875, EC 1.1.1.-). Catalysed by galactitol 2-dehydrogenase / sorbitol dehydrogenase: EI420_05070.
- ADP-ribose <=> D-Ribose 5-phosphate. ADP-ribose + H2O <=> AMP + D-Ribose 5-phosphate (R01054, EC 3.6.1.13, 3.6.1.-). Catalysed by ADP-ribose diphosphatase: EI420_12530; ADP compounds hydrolase: nudE (EI420_13710).
- Butanal <=> Butanoyl-CoA. Butanal + CoA + NAD+ <=> Butanoyl-CoA + NADH + H+ (R01172, EC 1.2.1.10). Catalysed by acetaldehyde dehydrogenase: EI420_02105.
- O-Acetyl-L-homoserine <=> L-Homocysteine. O-Acetyl-L-homoserine + Hydrogen sulfide <=> L-Homocysteine + Acetate (R01287, EC 2.5.1.49). Catalysed by O-acetylhomoserine (thiol)-lyase: EI420_18225.
- 2-Oxosuccinamate <=> Oxaloacetate. 2-Oxosuccinamate + H2O <=> Oxaloacetate + Ammonia (R00348, EC 3.5.1.3). Catalysed by omega-amidase: EI420_09070.
- 5-Methylcytosine <=> Thymine. 5-Methylcytosine + H2O <=> Thymine + Ammonia (R01411, EC 3.5.4.1). Catalysed by cytosine/creatinine deaminase: EI420_17640.
- Cob(I)alamin <=> Cobamide coenzyme. ATP + Cob(I)alamin <=> Triphosphate + Cobamide coenzyme (R01492, EC 2.5.1.17). Catalysed by cob(I)alamin adenosyltransferase: cobO.
- 2-Amino-2-deoxy-D-gluconate <=> 2-Dehydro-3-deoxy-D-gluconate. 2-Amino-2-deoxy-D-gluconate <=> 2-Dehydro-3-deoxy-D-gluconate + Ammonia (R01544, EC 4.3.1.9). Catalysed by glucosaminate ammonia-lyase: trxB (EI420_17130).
- Deoxycytidine <=> dCMP. dCMP + H2O <=> Deoxycytidine + Orthophosphate (R01664, EC 3.1.3.5). Catalysed by 5'/3'-nucleotidase: surE.
- Pyridoxal <=> Pyridoxamine. Pyridoxamine + H2O + Oxygen <=> Pyridoxal + Ammonia + Hydrogen peroxide (R01710, EC 1.4.3.5). Catalysed by pyridoxamine 5'-phosphate oxidase: pdxH.
- Pyridoxal <=> Pyridoxine. Pyridoxine + Oxygen <=> Pyridoxal + Hydrogen peroxide (R01711, EC 1.4.3.5). Catalysed by pyridoxamine 5'-phosphate oxidase: pdxH.
- (R)-S-Lactoylglutathione <=> (R)-Lactate. (R)-S-Lactoylglutathione + H2O <=> Glutathione + (R)-Lactate (R01736, EC 3.1.2.6). Catalysed by hydroxyacylglutathione hydrolase: gloB (EI420_09105).
- O-Acetyl-L-homoserine <=> L-Homoserine. Acetyl-CoA + L-Homoserine <=> CoA + O-Acetyl-L-homoserine (R01776, EC 2.3.1.31). Catalysed by homoserine O-acetyltransferase/O-succinyltransferase: EI420_01760, EI420_03350.
- O-Acetyl-L-homoserine <=> L-Homocysteine. O-Acetyl-L-homoserine + Thiosulfate + Thioredoxin + H+ <=> L-Homocysteine + Sulfite + Thioredoxin disulfide + Acetate (R02026). Catalysed by O-acetylhomoserine (thiol)-lyase: EI420_18225.
- Imidazole-4-acetaldehyde <=> Imidazole-4-acetate. Imidazole-4-acetaldehyde + NAD+ + H2O <=> Imidazole-4-acetate + NADH + H+ (R04065, EC 1.2.1.3). Catalysed by aldehyde dehydrogenase (NAD+): EI420_17955.
- N-Methylhistamine <=> Methylimidazole acetaldehyde. N-Methylhistamine + H2O + Oxygen <=> Methylimidazole acetaldehyde + Ammonia + Hydrogen peroxide (R04674, EC 1.4.3.4). Catalysed by monoamine oxidase: EI420_04030.
- Arachidonate <=> Phosphatidylcholine. Phosphatidylcholine + H2O <=> 1-Acyl-sn-glycero-3-phosphocholine + Arachidonate (R01317, EC 3.1.1.4). Catalysed by phospholipase A1/A2: EI420_06330.
- Nicotinamide-beta-riboside <=> Nicotinamide. Nicotinamide-beta-riboside + Orthophosphate <=> Nicotinamide + alpha-D-Ribose 1-phosphate (R02294, EC 2.4.2.1). Catalysed by purine-nucleoside phosphorylase: deoD.
- Nicotinamide-beta-riboside <=> Nicotinamide D-ribonucleotide. Nicotinamide D-ribonucleotide + H2O <=> Nicotinamide-beta-riboside + Orthophosphate (R02323, EC 3.1.3.5). Catalysed by 5'/3'-nucleotidase: surE.
- Nicotinamide D-ribonucleotide <=> NAD+. NAD+ + H2O <=> AMP + Nicotinamide D-ribonucleotide (R00103, EC 3.6.1.22, 3.6.1.9). Catalysed by NAD+ diphosphatase: EI420_09125; nucleoside triphosphate diphosphatase: EI420_11555.
- Nicotinamide D-ribonucleotide <=> NAD+. ATP + Nicotinamide D-ribonucleotide <=> Diphosphate + NAD+ (R00137, EC 2.7.7.1, 2.7.7.18). Catalysed by nicotinate-nucleotide adenylyltransferase: EI420_08005; bifunctional NMN adenylyltransferase/nudix hydrolase: EI420_09815.
- Nicotinamide D-ribonucleotide <=> Nicotinate D-ribonucleotide. Nicotinamide D-ribonucleotide + H2O <=> Nicotinate D-ribonucleotide + Ammonia (R02322, EC 3.5.1.42). Catalysed by nicotinamide-nucleotide amidase: EI420_03500.
- Deoxycytidine <=> Deoxyuridine. Deoxycytidine + H2O <=> Deoxyuridine + Ammonia (R02485, EC 3.5.4.5). Catalysed by cytidine deaminase: cdd.
- Deoxyuridine <=> dUMP. dUMP + H2O <=> Deoxyuridine + Orthophosphate (R02102, EC 3.1.3.5). Catalysed by 5'/3'-nucleotidase: surE.
- Deoxyuridine <=> Uracil. Deoxyuridine + Orthophosphate <=> Uracil + 2-Deoxy-D-ribose 1-phosphate (R02484, EC 2.4.2.4, 2.4.2.1). Catalysed by thymidine phosphorylase: deoA; purine-nucleoside phosphorylase: deoD.
- (R)-Lactaldehyde <=> Methylglyoxal. (R)-Lactaldehyde + NAD+ <=> Methylglyoxal + NADH + H+ (R02527, EC 1.1.1.79). Catalysed by glyoxylate/hydroxypyruvate reductase: EI420_15850.
- (R)-S-Lactoylglutathione <=> Methylglyoxal. (R)-S-Lactoylglutathione <=> Glutathione + Methylglyoxal (R02530, EC 4.4.1.5). Catalysed by lactoylglutathione lyase: gloA (EI420_01085), EI420_02665.
- 2-Keto-D-gluconic acid <=> 6-Phospho-2-dehydro-D-gluconate. ATP + 2-Keto-D-gluconic acid <=> ADP + 6-Phospho-2-dehydro-D-gluconate (R02658, EC 2.7.1.13). Catalysed by dehydrogluconokinase: EI420_12565.
- 6-Phospho-2-dehydro-D-gluconate <=> 6-Phospho-D-gluconate. 6-Phospho-D-gluconate + NAD+ <=> 6-Phospho-2-dehydro-D-gluconate + NADH + H+ (R02032, EC 1.1.1.43). Catalysed by phosphogluconate 2-dehydrogenase: EI420_12570.
- 6-Phospho-2-dehydro-D-gluconate <=> 6-Phospho-D-gluconate. 6-Phospho-D-gluconate + NADP+ <=> 6-Phospho-2-dehydro-D-gluconate + NADPH + H+ (R02034, EC 1.1.1.43). Catalysed by phosphogluconate 2-dehydrogenase: EI420_12570.
- beta-D-Fructose 6-phosphate <=> alpha-D-Glucose 6-phosphate. alpha-D-Glucose 6-phosphate <=> beta-D-Fructose 6-phosphate (R02740, EC 5.3.1.9). Catalysed by glucose-6-phosphate isomerase: EI420_07220, EI420_12460.
- 2-Deoxy-D-ribose 1-phosphate <=> 2-Deoxy-D-ribose 5-phosphate (R02749, EC 5.4.2.7). Catalysed by phosphopentomutase: EI420_04540.
- 2-Deoxy-D-ribose 5-phosphate <=> D-Glyceraldehyde 3-phosphate. 2-Deoxy-D-ribose 5-phosphate <=> D-Glyceraldehyde 3-phosphate + Acetaldehyde (R01066, EC 4.1.2.4). Catalysed by deoxyribose-phosphate aldolase: EI420_04550.
- 3-Oxoacyl-[acyl-carrier protein] <=> (3R)-3-Hydroxyacyl-[acyl-carrier protein]. (3R)-3-Hydroxyacyl-[acyl-carrier protein] + NADP+ <=> 3-Oxoacyl-[acyl-carrier protein] + NADPH + H+ (R02767, EC 1.1.1.100). Catalysed by 3-oxoacyl-[acyl-carrier protein] reductase: EI420_10605, fabG.
- (3R)-3-Hydroxyacyl-[acyl-carrier protein] <=> trans-2,3-Dehydroacyl-[acyl-carrier protein]. (3R)-3-Hydroxyacyl-[acyl-carrier protein] <=> trans-2,3-Dehydroacyl-[acyl-carrier protein] + H2O (R10208, EC 4.2.1.59). Catalysed by 3-hydroxyacyl-[acyl-carrier protein] dehydratase / trans-2-decenoyl-[acyl-carrier protein] isomerase: fabA; 3-hydroxyacyl-[acyl-carrier-protein] dehydratase: fabZ.
- UDP-N-acetylmuramoyl-L-alanine <=> UDP-N-acetylmuramoyl-L-alanyl-D-glutamate. ATP + UDP-N-acetylmuramoyl-L-alanine + D-Glutamate <=> ADP + Orthophosphate + UDP-N-acetylmuramoyl-L-alanyl-D-glutamate (R02783, EC 6.3.2.9). Catalysed by UDP-N-acetylmuramoylalanine--D-glutamate ligase: EI420_11965.
- UDP-N-acetylmuramoyl-L-alanyl-gamma-D-glutamyl-L-lysine <=> UDPMurNAc(oyl-L-Ala-D-gamma-Glu-L-Lys-D-Ala-D-Ala). ATP + UDP-N-acetylmuramoyl-L-alanyl-gamma-D-glutamyl-L-lysine + D-Alanyl-D-alanine <=> ADP + Orthophosphate + UDPMurNAc(oyl-L-Ala-D-gamma-Glu-L-Lys-D-Ala-D-Ala) (R04573, EC 6.3.2.10). Catalysed by UDP-N-acetylmuramoyl-tripeptide--D-alanyl-D-alanine ligase: EI420_11975.
- UDPMurNAc(oyl-L-Ala-D-gamma-Glu-L-Lys-D-Ala-D-Ala) <=> MurAc(oyl-L-Ala-D-gamma-Glu-L-Lys-D-Ala-D-Ala)-diphospho-undecaprenol. UDPMurNAc(oyl-L-Ala-D-gamma-Glu-L-Lys-D-Ala-D-Ala) + di-trans,poly-cis-Undecaprenyl phosphate <=> UMP + MurAc(oyl-L-Ala-D-gamma-Glu-L-Lys-D-Ala-D-Ala)-diphospho-undecaprenol (R05629, EC 2.7.8.13). Catalysed by phospho-N-acetylmuramoyl-pentapeptide-transferase: EI420_11970.
- MurAc(oyl-L-Ala-D-gamma-Glu-L-Lys-D-Ala-D-Ala)-diphospho-undecaprenol <=> Undecaprenyl-diphospho-N-acetylmuramoyl-(N-acetylglucosamine)-L-alanyl-gamma-D-glutamyl-L-lysyl-D-alanyl-D-alanine. MurAc(oyl-L-Ala-D-gamma-Glu-L-Lys-D-Ala-D-Ala)-diphospho-undecaprenol + UDP-N-acetyl-alpha-D-glucosamine <=> Undecaprenyl-diphospho-N-acetylmuramoyl-(N-acetylglucosamine)-L-alanyl-gamma-D-glutamyl-L-lysyl-D-alanyl-D-alanine + UDP (R05662, EC 2.4.1.227). Catalysed by UDP-N-acetylglucosamine--N-acetylmuramyl-(pentapeptide) pyrophosphoryl-undecaprenol N-acetylglucosamine transferase: murG.
- XTP <=> Xanthosine 5'-phosphate. XTP + H2O <=> Xanthosine 5'-phosphate + Diphosphate (R02720, EC 3.6.1.66). Catalysed by XTP/dITP diphosphohydrolase: rdgB.
- 5-Hydroxyindoleacetaldehyde <=> Serotonin. Serotonin + H2O + Oxygen <=> 5-Hydroxyindoleacetaldehyde + Ammonia + Hydrogen peroxide (R02908, EC 1.4.3.4). Catalysed by monoamine oxidase: EI420_04030.
- Pantetheine <=> Pantetheine 4'-phosphate. ATP + Pantetheine <=> ADP + Pantetheine 4'-phosphate (R02971, EC 2.7.1.33). Catalysed by type III pantothenate kinase: EI420_00820.
- UDP-N-acetylmuramoyl-L-alanine <=> UDP-N-acetylmuramate. ATP + UDP-N-acetylmuramate + L-Alanine <=> ADP + Orthophosphate + UDP-N-acetylmuramoyl-L-alanine (R03193, EC 6.3.2.8). Catalysed by UDP-N-acetylmuramate--alanine ligase: EI420_11950.
- 4-Trimethylammoniobutanal <=> 4-Trimethylammoniobutanoate. 4-Trimethylammoniobutanal + NAD+ + H2O <=> 4-Trimethylammoniobutanoate + NADH + H+ (R03283, EC 1.2.1.3). Catalysed by aldehyde dehydrogenase (NAD+): EI420_17955.
- 2-Carboxy-2,5-dihydro-5-oxofuran-2-acetate <=> 2-Oxo-2,3-dihydrofuran-5-acetate. 2-Carboxy-2,5-dihydro-5-oxofuran-2-acetate <=> 2-Oxo-2,3-dihydrofuran-5-acetate + CO2 (R03470, EC 4.1.1.44). Catalysed by 4-carboxymuconolactone decarboxylase: EI420_04290.
- 3'-AMP <=> Adenosine. 3'-AMP + H2O <=> Adenosine + Orthophosphate (R01562, EC 3.1.3.6). Catalysed by 5'/3'-nucleotidase: surE.
- 3'-UMP <=> Uridine. 3'-UMP + H2O <=> Uridine + Orthophosphate (R01877, EC 3.1.3.6). Catalysed by 5'/3'-nucleotidase: surE.
- Carbamate <=> Carbamoyl phosphate. ATP + Carbamate <=> ADP + Carbamoyl phosphate (R01395, EC 2.7.2.2, 6.3.5.5). Catalysed by carbamate kinase: arcC; carbamoyl-phosphate synthase large subunit: EI420_01595; carbamoyl-phosphate synthase small subunit: EI420_01590.
- L-Selenocysteine <=> L-Alanine + Hydrogen selenide. L-Selenocysteine + Reduced acceptor <=> Hydrogen selenide + L-Alanine + Acceptor (R03599, EC 4.4.1.16). Catalysed by cysteine desulfurase / selenocysteine lyase: EI420_06980.
- Hydrogen selenide <=> Selenophosphoric acid. ATP + Hydrogen selenide + H2O <=> AMP + Selenophosphoric acid + Orthophosphate (R03595, EC 2.7.9.3). Catalysed by selenide, water dikinase: selD (EI420_17030).
- Linoleate <=> Phosphatidylcholine. Phosphatidylcholine + H2O <=> 1-Acyl-sn-glycero-3-phosphocholine + Linoleate (R07064, EC 3.1.1.4). Catalysed by phospholipase A1/A2: EI420_06330.
- Glutaminyl-tRNA <=> L-Glutamine. ATP + L-Glutamine + tRNA(Gln) <=> AMP + Diphosphate + Glutaminyl-tRNA (R03652, EC 6.1.1.18). Catalysed by glutaminyl-tRNA synthetase: EI420_08985.
- Aminoacetone <=> Methylglyoxal. Aminoacetone + H2O + Oxygen <=> Methylglyoxal + Ammonia + Hydrogen peroxide (R02529, EC 1.4.3.4). Catalysed by monoamine oxidase: EI420_04030.
- Phylloquinone <=> Phylloquinol. Phylloquinone + NADH + H+ <=> Phylloquinol + NAD+ (R03816, EC 1.6.5.2). Catalysed by NAD(P)H dehydrogenase (quinone): EI420_14860; NAD(P)H dehydrogenase (quinone): EI420_07685, EI420_09580, EI420_14325.
- Glutaminyl-tRNA <=> L-Glutamyl-tRNA(Gln). Glutaminyl-tRNA + L-Glutamate + Orthophosphate + ADP <=> L-Glutamyl-tRNA(Gln) + L-Glutamine + ATP + H2O (R03905, EC 6.3.5.7). Catalysed by aspartyl-tRNA(Asn)/glutamyl-tRNA(Gln) amidotransferase subunit A: gatA (EI420_12230), EI420_17725; aspartyl-tRNA(Asn)/glutamyl-tRNA(Gln) amidotransferase subunit B: gatB (EI420_12235); aspartyl-tRNA(Asn)/glutamyl-tRNA(Gln) amidotransferase subunit C: gatC (EI420_12225).
- 3'-CMP <=> Cytidine. 3'-CMP + H2O <=> Cytidine + Orthophosphate (R02370, EC 3.1.3.6). Catalysed by 5'/3'-nucleotidase: surE.
- 2-Hydroxyglutarate <=> 2-Hydroxyglutaryl-CoA. Acetyl-CoA + 2-Hydroxyglutarate <=> Acetate + 2-Hydroxyglutaryl-CoA (R04000, EC 2.8.3.12). Catalysed by glutaconate CoA-transferase, subunit B: EI420_18840.
- 3-Hydroxyisovaleryl-CoA <=> 3-Methylcrotonyl-CoA. 3-Hydroxyisovaleryl-CoA <=> 3-Methylcrotonyl-CoA + H2O (R04137, EC 4.2.1.17). Catalysed by enoyl-CoA hydratase: EI420_18600, EI420_18870; 3-hydroxyacyl-CoA dehydrogenase / enoyl-CoA hydratase / 3-hydroxybutyryl-CoA epimerase / enoyl-CoA isomerase: fadB.
- 2-Aminoethylphosphonate <=> Phosphonoacetaldehyde. 2-Aminoethylphosphonate + Pyruvate <=> Phosphonoacetaldehyde + L-Alanine (R04152, EC 2.6.1.37). Catalysed by 2-aminoethylphosphonate-pyruvate transaminase: EI420_18035.
- Globoside <=> alpha-D-Galactosyl-(1->4)-beta-D-galactosyl-(1->4)-beta-D-glucosyl-(1<->1)-ceramide. alpha-D-Galactosyl-(1->4)-beta-D-galactosyl-(1->4)-beta-D-glucosyl-(1<->1)-ceramide + N-Acetyl-D-galactosamine <=> Globoside + H2O (R04184, EC 3.2.1.52). Catalysed by hexosaminidase: EI420_05575.
- (2S,3S)-3-Hydroxy-2-methylbutanoyl-CoA <=> 2-Methylacetoacetyl-CoA. (2S,3S)-3-Hydroxy-2-methylbutanoyl-CoA + NAD+ <=> 2-Methylacetoacetyl-CoA + NADH + H+ (R04203, EC 1.1.1.35). Catalysed by 3-hydroxyacyl-CoA dehydrogenase / enoyl-CoA hydratase / 3-hydroxybutyryl-CoA epimerase / enoyl-CoA isomerase: fadB.
- (2S,3S)-3-Hydroxy-2-methylbutanoyl-CoA <=> 2-Methylbut-2-enoyl-CoA. (2S,3S)-3-Hydroxy-2-methylbutanoyl-CoA <=> 2-Methylbut-2-enoyl-CoA + H2O (R04204, EC 4.2.1.17). Catalysed by enoyl-CoA hydratase: EI420_18600, EI420_18870; 3-hydroxyacyl-CoA dehydrogenase / enoyl-CoA hydratase / 3-hydroxybutyryl-CoA epimerase / enoyl-CoA isomerase: fadB.
- trans-3-Hydroxy-L-proline <=> 1-Pyrroline-2-carboxylate. trans-3-Hydroxy-L-proline <=> 1-Pyrroline-2-carboxylate + H2O (R04374, EC 4.2.1.77). Catalysed by trans-L-3-hydroxyproline dehydratase: EI420_14755.
- N-Acetyl-D-galactosaminyl-(N-acetylneuraminyl)-D-galactosyl-D-glucosylceramide <=> GM3. N-Acetyl-D-galactosaminyl-(N-acetylneuraminyl)-D-galactosyl-D-glucosylceramide + H2O <=> GM3 + N-Acetyl-D-galactosamine (R04586, EC 3.2.1.52). Catalysed by hexosaminidase: EI420_05575.
- 3-(3-Hydroxyphenyl)propanoic acid <=> 3-(2,3-Dihydroxyphenyl)propanoate. 3-(3-Hydroxyphenyl)propanoic acid + Oxygen + NADH + H+ <=> 3-(2,3-Dihydroxyphenyl)propanoate + H2O + NAD+ (R06786, EC 1.14.13.127). Catalysed by 3-(3-hydroxy-phenyl)propionate hydroxylase: EI420_18685.
- 5-Hydroxyindoleacetaldehyde <=> 5-Hydroxyindoleacetate. 5-Hydroxyindoleacetaldehyde + NAD+ + H2O <=> 5-Hydroxyindoleacetate + H+ + NADH (R04903, EC 1.2.1.3). Catalysed by aldehyde dehydrogenase (NAD+): EI420_17955.
- 5-Hydroxykynurenamine <=> 4,6-Dihydroxyquinoline. 5-Hydroxykynurenamine + H2O + Oxygen <=> 4,6-Dihydroxyquinoline + Ammonia + Hydrogen peroxide + H2O (R04908, EC 1.4.3.4). Catalysed by monoamine oxidase: EI420_04030.
- L-Selenocystathionine <=> Selenohomocysteine. L-Selenocystathionine + H2O <=> Selenohomocysteine + Ammonia + Pyruvate (R04941, EC 4.4.1.13). Catalysed by cysteine-S-conjugate beta-lyase: EI420_01875.
- Selenohomocysteine <=> L-Selenomethionine. Selenohomocysteine + 5-Methyltetrahydropteroyltri-L-glutamate <=> L-Selenomethionine + Tetrahydropteroyltri-L-glutamate (R09365, EC 2.1.1.13, 2.1.1.14). Catalysed by 5-methyltetrahydrofolate--homocysteine methyltransferase: EI420_09610; 5-methyltetrahydropteroyltriglutamate--homocysteine methyltransferase: EI420_16685.
- L-Selenomethionine <=> Selenomethionyl-tRNA(Met). ATP + L-Selenomethionine + tRNA(Met) <=> AMP + Diphosphate + Selenomethionyl-tRNA(Met) (R04773, EC 6.1.1.10). Catalysed by methionyl-tRNA synthetase: EI420_10155.
- GA2 <=> Lactosylceramide. GA2 + H2O <=> Lactosylceramide + N-Acetyl-D-galactosamine (R03492, EC 3.2.1.52). Catalysed by hexosaminidase: EI420_05575.
- Guanosine 3'-phosphate <=> Guanosine. Guanosine 3'-phosphate + H2O <=> Guanosine + Orthophosphate (R02148, EC 3.1.3.6). Catalysed by 5'/3'-nucleotidase: surE.
- Ethanol <=> Acetaldehyde. Ethanol + 2 Ferricytochrome c <=> 2 Ferrocytochrome c + Acetaldehyde + 2 H+ (R05198, EC 1.1.2.8). Catalysed by alcohol dehydrogenase (cytochrome c): EI420_18165.
- trans-3-Chloroacrylic acid <=> trans-3-Chloroallyl aldehyde. trans-3-Chloroallyl aldehyde + H2O <=> trans-3-Chloroacrylic acid + 2 H+ (R05237, EC 1.2.1.3). Catalysed by aldehyde dehydrogenase (NAD+): EI420_17955.
- trans-3-Chloroallyl aldehyde <=> trans-3-Chloro-2-propene-1-ol. trans-3-Chloro-2-propene-1-ol + NAD+ <=> trans-3-Chloroallyl aldehyde + NADH + H+ (R05233, EC 1.1.1.1). Catalysed by alcohol dehydrogenase: EI420_20070; S-(hydroxymethyl)glutathione dehydrogenase / alcohol dehydrogenase: EI420_03080, EI420_15500; alcohol dehydrogenase, propanol-preferring: EI420_20070, adhP.
- cis-3-Chloroacrylic acid <=> cis-3-Chloroallyl aldehyde. cis-3-Chloroallyl aldehyde + H2O <=> cis-3-Chloroacrylic acid + 2 H+ (R05238, EC 1.2.1.3). Catalysed by aldehyde dehydrogenase (NAD+): EI420_17955.
- cis-3-Chloroallyl aldehyde <=> cis-3-Chloro-2-propene-1-ol. cis-3-Chloro-2-propene-1-ol + NAD+ <=> cis-3-Chloroallyl aldehyde + NADH + H+ (R05234, EC 1.1.1.1). Catalysed by alcohol dehydrogenase: EI420_20070; S-(hydroxymethyl)glutathione dehydrogenase / alcohol dehydrogenase: EI420_03080, EI420_15500; alcohol dehydrogenase, propanol-preferring: EI420_20070, adhP.
- Chloroacetic acid <=> Chloroacetaldehyde. Chloroacetaldehyde + NAD+ + H2O <=> Chloroacetic acid + NADH + H+ (R05286, EC 1.2.1.3). Catalysed by aldehyde dehydrogenase (NAD+): EI420_17955.
- Chloroacetaldehyde <=> 2-Chloroethanol. 2-Chloroethanol + 2 Ferricytochrome c <=> Chloroacetaldehyde + 2 Ferrocytochrome c + 2 H+ (R05285, EC 1.1.2.8). Catalysed by alcohol dehydrogenase (cytochrome c): EI420_18165.
- Chloroacetic acid <=> Glycolate. Chloroacetic acid + H2O <=> Glycolate + Hydrochloric acid (R05287, EC 3.8.1.2). Catalysed by 2-haloacid dehalogenase: EI420_15800.
- Adipyl-CoA <=> 5-Carboxy-2-pentenoyl-CoA. Adipyl-CoA + FAD <=> 5-Carboxy-2-pentenoyl-CoA + FADH2 (R06943, EC 1.3.99.-). Catalysed by acyl-CoA dehydrogenase: EI420_18880.
- Cobalt-precorrin 3 <=> Cobalt-precorrin 4. Cobalt-precorrin 3 + S-Adenosyl-L-methionine <=> Cobalt-precorrin 4 + S-Adenosyl-L-homocysteine (R05809, EC 2.1.1.131). Catalysed by precorrin-3B C17-methyltransferase / cobalt-factor III methyltransferase: cobJ.
- L-Allothreonine <=> Glycine. L-Allothreonine <=> Glycine + Acetaldehyde (R06171, EC 4.1.2.48). Catalysed by threonine aldolase: EI420_04245, EI420_14265.
- (R,R)-Tartaric acid <=> 2-Hydroxy-3-oxosuccinate. (R,R)-Tartaric acid + NAD+ <=> 2-Hydroxy-3-oxosuccinate + NADH + H+ (R06180, EC 1.1.1.93). Catalysed by tartrate dehydrogenase/decarboxylase / D-malate dehydrogenase: EI420_14320.
- 1-(1-Alkenyl)-sn-glycero-3-phosphoethanolamine <=> O-1-Alk-1-enyl-2-acyl-sn-glycero-3-phosphoethanolamine. O-1-Alk-1-enyl-2-acyl-sn-glycero-3-phosphoethanolamine + H2O <=> 1-(1-Alkenyl)-sn-glycero-3-phosphoethanolamine + Carboxylate (R07379, EC 3.1.1.4). Catalysed by phospholipase A1/A2: EI420_06330.
- 4-Fluorocatechol <=> 3-Fluoro-cis,cis-muconate. 4-Fluorocatechol + Oxygen <=> 3-Fluoro-cis,cis-muconate (R08115, EC 1.13.11.1). Catalysed by catechol 1,2-dioxygenase: catA.
- 3-Fluoro-cis,cis-muconate <=> 4-Fluoromuconolactone (R08116, EC 5.5.1.1). Catalysed by muconate cycloisomerase: EI420_19825.
- 1D-chiro-Inositol <=> 1-Keto-D-chiro-inositol. 1D-chiro-Inositol + NAD+ <=> 1-Keto-D-chiro-inositol + NADH + H+ (R09951, EC 1.1.1.369). Catalysed by myo-inositol 2-dehydrogenase / D-chiro-inositol 1-dehydrogenase: iolG.
- (S)-2-Aminobutanoate <=> 2-Oxobutanoate. (S)-2-Aminobutanoate + 2-Oxoglutarate <=> 2-Oxobutanoate + L-Glutamate (R10991, EC 2.6.1.42). Catalysed by branched-chain amino acid aminotransferase: EI420_02745, EI420_03255.
- (S)-2-Aminobutanoate <=> gamma-L-Glutamyl-L-2-aminobutyrate. ATP + L-Glutamate + (S)-2-Aminobutanoate <=> ADP + Orthophosphate + gamma-L-Glutamyl-L-2-aminobutyrate (R10993, EC 6.3.2.2). Catalysed by glutamate---cysteine ligase: EI420_13675.
- gamma-L-Glutamyl-L-2-aminobutyrate <=> Ophthalmate. ATP + gamma-L-Glutamyl-L-2-aminobutyrate + Glycine <=> ADP + Orthophosphate + Ophthalmate (R10994, EC 6.3.2.3). Catalysed by glutathione synthase: EI420_00170.
- H. pylori KDO2-lipid IVA <=> Stearoyl-KDO2-lipid IVA. Octadecanoyl-[acyl-carrier protein] + H. pylori KDO2-lipid IVA <=> Stearoyl-KDO2-lipid IVA + Acyl-carrier protein (R12193, EC 2.3.1.-). Catalysed by Kdo2-lipid IVA lauroyltransferase/acyltransferase: lpxL.
- Acyl-[acyl-carrier protein] <=> Acyl phosphate. Acyl-[acyl-carrier protein] + Orthophosphate <=> Acyl phosphate + Acyl-carrier protein (R12240, EC 2.3.1.274). Catalysed by phosphate acyltransferase: plsX (EI420_11800).
- Acyl-[acyl-carrier protein] + Malonyl-[acyl-carrier protein] <=> 3-Oxoacyl-[acyl-carrier protein] + CO2 + Acyl-carrier protein (R02768, EC 2.3.1.179, 2.3.1.41). Catalysed by 3-oxoacyl-[acyl-carrier-protein] synthase I: EI420_00700; 3-oxoacyl-[acyl-carrier-protein] synthase II: fabF.

Other genes on the map:
- ccoN (EI420_16225): cytochrome-c oxidase, cbb3-type subunit I [K00404; EC 7.1.1.9]
- ccoO (EI420_16230): cytochrome-c oxidase, cbb3-type subunit II [K00405]
- ccoP (EI420_16240): cytochrome-c oxidase, cbb3-type subunit III [K00406]
- EI420_16235: cbb3-type cytochrome c oxidase subunit 3 [K00407]
- petA (EI420_12050): ubiquinol-cytochrome c reductase iron-sulfur subunit [K00411; EC 7.1.1.8]
- EI420_12045: cytochrome bc complex cytochrome b subunit [K00412]
- EI420_12040: cytochrome c1 [K00413]
- EI420_12785: F0F1 ATP synthase subunit alpha [K02111; EC 7.1.2.2, 7.2.2.1]
- EI420_20210: F0F1 ATP synthase subunit alpha [K02111; EC 7.1.2.2, 7.2.2.1]
- EI420_12820: F0F1 ATP synthase subunit beta [K02112; EC 7.1.2.2, 7.2.2.1]
- atpD (EI420_20200): F0F1 ATP synthase subunit beta [K02112; EC 7.1.2.2, 7.2.2.1]
- EI420_20215: F0F1 ATP synthase subunit delta [K02113]
- EI420_12815: F0F1 ATP synthase subunit epsilon [K02114]
- EI420_20195: F0F1 ATP synthase subunit epsilon [K02114]
- EI420_12780: ATPase [K02115]
- EI420_20205: F0F1 ATP synthase subunit gamma [K02115]
- EI420_08855: cytochrome c oxidase assembly protein [K02258]
- ctaD (EI420_08850): cytochrome c oxidase subunit I [K02274; EC 7.1.1.9]
- coxB (EI420_08845): cytochrome c oxidase subunit II [K02275; EC 7.1.1.9]
- EI420_08860: cytochrome c oxidase subunit 3 [K02276; EC 7.1.1.9]
- cyoC (EI420_04580): cytochrome o ubiquinol oxidase subunit III [K02299]
- cyoD (EI420_04585): cytochrome o ubiquinol oxidase subunit IV [K02300]
- waaF (EI420_00045): lipopolysaccharide heptosyltransferase II [K02843; EC 2.4.99.24]
- EI420_11985: penicillin-binding protein 2 [K03587; EC 3.4.16.4]
- EI420_15490: monofunctional biosynthetic peptidoglycan transglycosylase [K03814; EC 2.4.99.28]
- EI420_06410: NAD(P)/FAD-dependent oxidoreductase [K03885; EC 1.6.5.9]
- EI420_03425: PBP1A family penicillin-binding protein [K05366; EC 2.4.99.28, 3.4.16.4]
- mrdA (EI420_08020): penicillin-binding protein 2 [K05515; EC 3.4.16.4]
- EI420_01045: D-alanyl-D-alanine carboxypeptidase [K07258; EC 3.4.16.4]
- EI420_08040: D-alanyl-D-alanine carboxypeptidase [K07258; EC 3.4.16.4]
- dacB (EI420_16740): D-alanyl-D-alanine carboxypeptidase/D-alanyl-D-alanine-endopeptidase [K07259; EC 3.4.16.4, 3.4.21.-]
- EI420_16900: fumarylacetoacetate hydrolase family protein [K29029; EC 5.3.2.2]

This pathway is Metabolic pathways - Vreelandella venusta MA-ZP17-13.
KEGG pathway hvn01100

Modules complete in this genome:
- Valine/isoleucine biosynthesis, pyruvate => valine / 2-oxobutanoate => isoleucine (M00019)
- Serine biosynthesis, glycerate-3P => serine (M00020)
- Shikimate pathway, phosphoenolpyruvate + erythrose-4P => chorismate (M00022)
- Tryptophan biosynthesis, chorismate => tryptophan (M00023)
- Riboflavin biosynthesis, plants and bacteria, GTP => riboflavin/FMN/FAD (M00125)
- Histidine biosynthesis, PRPP => histidine (M00026)
- Ornithine biosynthesis, glutamate => ornithine (M00028)
- Pyrimidine degradation, uracil => beta-alanine, thymine => 3-aminoisobutanoate (M00046)
- De novo purine biosynthesis, PRPP + glutamine => IMP (M00048)
- Adenine ribonucleotide biosynthesis, IMP => ADP,ATP (M00049)
- Guanine ribonucleotide biosynthesis, IMP => GDP,GTP (M00050)
- Pyrimidine ribonucleotide biosynthesis, UMP => UDP/UTP,CDP/CTP (M00052)
- Cytochrome c oxidase, cbb3-type (M00156)
- Ectoine biosynthesis, aspartate => ectoine (M00033)
- Deoxyribonucleotide biosynthesis, ADP/GDP/CDP/UDP => dATP/dGTP/dCTP/dUTP (M00053)
- Leucine degradation, leucine => acetoacetate + acetyl-CoA (M00036)
- beta-Oxidation, acyl-CoA synthesis (M00086)
- GABA biosynthesis, eukaryotes, putrescine => GABA (M00135)
- CMP-KDO biosynthesis, ribulose-5P => CMP-KDO (M00063)
- ADP-LDmanHep biosynthesis, sedoheptulose-7P => ADP-LDmanHep (M00064)
- Histidine degradation, histidine => N-formiminoglutamate => glutamate (M00045)
- Succinate dehydrogenase, prokaryotes (M00149)
- Citrate cycle, first carbon oxidation, oxaloacetate => 2-oxoglutarate (M00010)
- Citrate cycle, second carbon oxidation, 2-oxoglutarate => oxaloacetate (M00011)
- Glyoxylate cycle (M00012)
- Glycolysis, core module involving three-carbon compounds (M00002)
- PRPP biosynthesis, ribose-5P => PRPP (M00005)
- Glycolysis (Embden-Meyerhof pathway), glucose => pyruvate (M00001)
- NAD biosynthesis, aspartate => quinolinate => NAD (M00115)
- Ubiquinone biosynthesis, prokaryotes, chorismate (+ polyprenyl-PP) => ubiquinol (M00117)
- Glutathione biosynthesis, glutamate => glutathione (M00118)
- Pantothenate biosynthesis, valine/L-aspartate => pantothenate (M00119)
- Pentose phosphate pathway, non-oxidative phase, fructose-6P => ribose-5P (M00007)
- Entner-Doudoroff pathway, glucose-6P => glyceraldehyde-3P + pyruvate (M00008)
- Citrate cycle (TCA cycle, Krebs cycle) (M00009)
- Proline biosynthesis, glutamate => proline (M00015)
- Lysine biosynthesis, succinyl-DAP pathway, aspartate => lysine (M00016)
- Threonine biosynthesis, aspartate => homoserine => threonine (M00018)
- Coenzyme A biosynthesis, pantothenate => CoA (M00120)
- Heme biosynthesis, plants and bacteria, glutamate => heme (M00121)
- Cobalamin biosynthesis, cobyrinate a,c-diamide => cobalamin (M00122)
- Biotin biosynthesis, pimeloyl-ACP/CoA => biotin (M00123)
- Pyridoxal phosphate biosynthesis, erythrose-4P => pyridoxal-P (M00124)
- Assimilatory sulfate reduction, sulfate => H2S (M00176)
- Cytochrome bc1 complex respiratory unit (M00151)
- Cytochrome c oxidase, prokaryotes (M00155)
- UDP-Glc biosynthesis, Glc => UDP-Glc (M00549)
- Betaine biosynthesis, choline => betaine (M00555)
- Glycine cleavage system (M00621)
- Cytochrome o ubiquinol oxidase (M00417)
- Dissimilatory nitrate reduction, nitrate => ammonia (M00530)
- Nicotinate degradation, nicotinate => fumarate (M00622)
- Anthranilate degradation, anthranilate => catechol (M00637)
- Catechol ortho-cleavage, catechol => 3-oxoadipate (M00568)
- Isoleucine biosynthesis, threonine => 2-oxobutanoate => isoleucine (M00570)
- F-type ATPase, prokaryotes and chloroplasts (M00157)
- Phosphate acetyltransferase-acetate kinase pathway, acetyl-CoA => acetate (M00579)
- Leucine biosynthesis, 2-oxoisovalerate => 2-oxoisocaproate (M00432)
- Fatty acid biosynthesis, initiation (M00082)
- Fatty acid biosynthesis, elongation (M00083)
- CAM (Crassulacean acid metabolism), dark (M00168)
- Pyruvate oxidation, pyruvate => acetyl-CoA (M00307)
- beta-Oxidation (M00087)
- Phosphatidylcholine (PC) biosynthesis, PE => PC (M00091)
- Phosphatidylethanolamine (PE) biosynthesis, PA => PS => PE (M00093)
- Arginine biosynthesis, ornithine => arginine (M00844)
- dTDP-L-Rha biosynthesis, Glc-1P => dTDP-L-Rha (M00793)
- Lipoic acid biosynthesis, plants and bacteria, octanoyl-ACP => dihydrolipoyl-E2/H (M00881)
- Molybdenum cofactor biosynthesis, GTP => molybdenum cofactor (M00880)
- Pyrimidine deoxyribonucleotide biosynthesis, UDP => dTTP (M00938)
- Betaine degradation, bacteria, betaine => pyruvate (M00975)
- Proline degradation, proline => glutamate (M00970)
- Guanine ribonucleotide degradation, GMP => Urate (M00959)
- UDP-GlcNAc biosynthesis, prokaryotes, Fru-6P => UDP-GlcNAc (M00909)
- Adenine ribonucleotide degradation, AMP => Urate (M00958)
- Ectoine degradation, ectoine => aspartate (M00919)
- Thiamine salvage pathway, HMP/HET => TMP (M00899)
- UDP-MurNAc biosynthesis, Fru-6P => UDP-MurNAc (M00995)
- PreQ1 biosynthesis, GTP => 7-Aminomethyl-7-deazaguanine (M00988)
- UDP-GlcA/GalA biosynthesis, UDP-Glc => UDP-GlcA => UDP-GalA (M00999)
- Dimethylsulfoniopropionate (DMSP) degradation, cleavage pathway, DMSP => acetyl-CoA (M00991)
- UDP-ManNAcA biosynthesis, UDP-GlcNAc => UDP-ManNAcA (M01014)
- UDP-MurNAc biosynthesis, anhMurNAc => UDP-MurNAc (M00996)
- Methylcitrate cycle (M00982)
- GDP-Man biosynthesis, Fru-6P => GDP-Man (M01000)

Related pathways:
- Glycolysis / Gluconeogenesis; Citrate cycle (TCA cycle); Pentose phosphate pathway; Pentose and glucuronate interconversions; Fructose and mannose metabolism; Galactose metabolism; Ascorbate and aldarate metabolism; Fatty acid biosynthesis; Fatty acid degradation; Ubiquinone and other terpenoid-quinone biosynthesis; Oxidative phosphorylation; Arginine biosynthesis; Purine metabolism; Pyrimidine metabolism; Alanine, aspartate and glutamate metabolism; Glycine, serine and threonine metabolism; Monobactam biosynthesis; Cysteine and methionine metabolism; Valine, leucine and isoleucine degradation; Valine, leucine and isoleucine biosynthesis; Lysine biosynthesis; Lysine degradation; Arginine and proline metabolism; Carbapenem biosynthesis; Histidine metabolism; Tyrosine metabolism; Phenylalanine metabolism; Chlorocyclohexane and chlorobenzene degradation; Benzoate degradation; Fluorobenzoate degradation; Tryptophan metabolism; Phenylalanine, tyrosine and tryptophan biosynthesis; Novobiocin biosynthesis; Phenazine biosynthesis; beta-Alanine metabolism; Taurine and hypotaurine metabolism; Phosphonate and phosphinate metabolism; Selenocompound metabolism; Cyanoamino acid metabolism; D-Amino acid metabolism; Glutathione metabolism; Starch and sucrose metabolism; Other glycan degradation; Amino sugar and nucleotide sugar metabolism; Streptomycin biosynthesis; Polyketide sugar unit biosynthesis; Acarbose and validamycin biosynthesis; Lipopolysaccharide biosynthesis; O-Antigen nucleotide sugar biosynthesis; Exopolysaccharide biosynthesis; Peptidoglycan biosynthesis; Teichoic acid biosynthesis; Glycerolipid metabolism; Inositol phosphate metabolism; Glycerophospholipid metabolism; Ether lipid metabolism; alpha-Linolenic acid metabolism; Sphingolipid metabolism; Pyruvate metabolism; Dioxin degradation; Xylene degradation; Toluene degradation; Chloroalkane and chloroalkene degradation; Naphthalene degradation; Aminobenzoate degradation; Glyoxylate and dicarboxylate metabolism; Nitrotoluene degradation; Propanoate metabolism; Styrene degradation; Butanoate metabolism; C5-Branched dibasic acid metabolism; One carbon pool by folate; Methane metabolism; Carbon fixation by Calvin cycle; Other carbon fixation pathways; Thiamine metabolism; Riboflavin metabolism; Vitamin B6 metabolism; Nicotinate and nicotinamide metabolism; Pantothenate and CoA biosynthesis; Biotin metabolism; Lipoic acid metabolism; Folate biosynthesis; Porphyrin metabolism; Terpenoid backbone biosynthesis; Pinene, camphor and geraniol degradation; Nitrogen metabolism; Sulfur metabolism; Caprolactam degradation; Biosynthesis of various plant secondary metabolites; Biosynthesis of unsaturated fatty acids
